One subsystem of Path2Models BMID000000141365, a genome-scale metabolic model of Marinomonas posidonica (strain CECT 7376 / NCIMB 14433 / IVIA-Po-181): 4 reactions and 2 genes.
The model assigns no subsystems; reactions are grouped by the KEGG pathway of their KEGG reaction, so a group may be only a fragment of its pathway. Arrows are two-way because the pipeline did not curate directions.

1. protein N6-(octanoyl)lysine:sulfur sulfurtransferase, EC 2.8.1.8
   2 5'-deoxyadenosine + 2 L-methionine zwitterion + a [lipoyl-carrier protein] N6-lipoyl-L-lysine <-> 2 S-adenosyl-L-methionine + Protein N6-(octanoyl)lysine + 2 a sulfur acceptor  (intracellular)
   Genes: Mar181_1229

2. octanoyl-[acp]:protein N6-octanoyltransferase, EC 2.3.1.181
   apoprotein + octanoyl-[acyl-carrier protein] <-> Protein N6-(octanoyl)lysine + holo-[acyl-carrier protein]  (intracellular)
   Genes: Mar181_1228

3. lipoyl-[acp]:protein N6-lipoyltransferase, EC 2.3.1.181
   holo-[acyl-carrier protein] + a [lipoyl-carrier protein] N6-lipoyl-L-lysine <-> Lipoyl-[acp] + apoprotein  (intracellular)
   Genes: Mar181_1228

4. octanoyl-[acp]:sulfur sulfurtransferase, EC 2.8.1.8
   2 5'-deoxyadenosine + 2 L-methionine zwitterion + Lipoyl-[acp] <-> 2 S-adenosyl-L-methionine + 2 a sulfur acceptor + octanoyl-[acyl-carrier protein]  (intracellular)
   Genes: Mar181_1229

Subsystem: Lipoic acid metabolism